Microbial metabolism in diverse environments - Qipengyuania xiapuensis
KEGG pathway qxi01120
Organism: Qipengyuania xiapuensis (Prokaryotes > Bacteria > Alphaproteobacteria > Qipengyuania)
Derived from the reference map by orthology, which does not show that the pathway is active here.
Only part of this genome's gene assignments is listed here.
Class: Pathway map

## Pentose phosphate pathway, non-oxidative phase, fructose-6P => ribose-5P (module M00007, complete in this genome)
Step 1: D-Fructose 6-phosphate + D-Glyceraldehyde 3-phosphate <=> D-Erythrose 4-phosphate + D-Xylulose 5-phosphate (R01067, EC 2.2.1.1). Catalysed by transketolase: tkt (K3162_13025).
Step 2: D-Erythrose 4-phosphate + D-Fructose 6-phosphate <=> Sedoheptulose 7-phosphate + D-Glyceraldehyde 3-phosphate. Sedoheptulose 7-phosphate + D-Glyceraldehyde 3-phosphate <=> D-Erythrose 4-phosphate + D-Fructose 6-phosphate (R08575, EC 2.2.1.2). Catalysed by transaldolase: fsa (K3162_12320).
Step 3: Sedoheptulose 7-phosphate + D-Glyceraldehyde 3-phosphate <=> D-Ribose 5-phosphate + D-Xylulose 5-phosphate (R01641, EC 2.2.1.1). Catalysed by transketolase: tkt.
Step 4: D-Xylulose 5-phosphate <=> D-Ribulose 5-phosphate. D-Ribulose 5-phosphate <=> D-Xylulose 5-phosphate (R01529, EC 5.1.3.1). Catalysed by ribulose-phosphate 3-epimerase: rpe (K3162_07955).
Step 5: D-Ribulose 5-phosphate <=> D-Ribose 5-phosphate. D-Ribose 5-phosphate <=> D-Ribulose 5-phosphate (R01056, EC 5.3.1.6). Catalysed by ribose 5-phosphate isomerase B: rpiB (K3162_02050).

## Entner-Doudoroff pathway, glucose-6P => glyceraldehyde-3P + pyruvate (module M00008, complete in this genome)
Step 1: beta-D-Glucose 6-phosphate <=> D-Glucono-1,5-lactone 6-phosphate. beta-D-Glucose 6-phosphate + NADP+ <=> D-Glucono-1,5-lactone 6-phosphate + NADPH + H+ (R02736, EC 1.1.1.363, 1.1.1.49). Catalysed by glucose-6-phosphate 1-dehydrogenase: zwf (K3162_11060).
Step 2: D-Glucono-1,5-lactone 6-phosphate <=> 6-Phospho-D-gluconate. Reaction R02035.
Step 3: 6-Phospho-D-gluconate <=> 2-Dehydro-3-deoxy-6-phospho-D-gluconate. 6-Phospho-D-gluconate <=> 2-Dehydro-3-deoxy-6-phospho-D-gluconate + H2O (R02036, EC 4.2.1.12). Catalysed by phosphogluconate dehydratase: edd (K3162_11055).
Step 4: 2-Dehydro-3-deoxy-6-phospho-D-gluconate <=> D-Glyceraldehyde 3-phosphate + Pyruvate (R05605, EC 4.1.2.14). Catalysed by 2-dehydro-3-deoxyphosphogluconate aldolase / (4S)-4-hydroxy-2-oxoglutarate aldolase: eda (K3162_11045).

## Reductive pentose phosphate cycle (Calvin cycle) (module M00165, partly present)
Step 1: CO2 + D-Ribulose 1,5-bisphosphate <=> 3-Phospho-D-glycerate. Reaction R00024.
Step 2: 3-Phospho-D-glycerate <=> 3-Phospho-D-glyceroyl phosphate. ATP + 3-Phospho-D-glycerate <=> ADP + 3-Phospho-D-glyceroyl phosphate (R01512, EC 2.7.2.3). Catalysed by phosphoglycerate kinase: K3162_13035.
Step 3: 3-Phospho-D-glyceroyl phosphate <=> D-Glyceraldehyde 3-phosphate. D-Glyceraldehyde 3-phosphate + Orthophosphate + NAD+ <=> 3-Phospho-D-glyceroyl phosphate + NADH + H+ (R01061, EC 1.2.1.12). Catalysed by glyceraldehyde 3-phosphate dehydrogenase (phosphorylating): gap (K3162_13030).
Step 4: D-Glyceraldehyde 3-phosphate <=> Glycerone phosphate (R01015, EC 5.3.1.1). Catalysed by triosephosphate isomerase (TIM): tpiA (K3162_01235).
Step 5: D-Glyceraldehyde 3-phosphate + Glycerone phosphate <=> D-Fructose 1,6-bisphosphate. Reaction R01068.
Step 6: D-Fructose 1,6-bisphosphate <=> D-Fructose 6-phosphate. D-Fructose 1,6-bisphosphate + H2O <=> D-Fructose 6-phosphate + Orthophosphate (R00762, EC 3.1.3.11). Catalysed by fructose-1,6-bisphosphatase II / sedoheptulose-1,7-bisphosphatase: glpX (K3162_09015).
Step 7: D-Fructose 6-phosphate + D-Glyceraldehyde 3-phosphate <=> D-Erythrose 4-phosphate + D-Xylulose 5-phosphate. Reaction R01067 (tkt), as in step 1 of module M00007.
Step 8: D-Erythrose 4-phosphate + Glycerone phosphate <=> Sedoheptulose 1,7-bisphosphate. Reaction R01829.
Step 9: From the product of step 7: D-Erythrose 4-phosphate + D-Fructose 6-phosphate <=> Sedoheptulose 7-phosphate + D-Glyceraldehyde 3-phosphate. Reaction R08575 (fsa), as in step 2 of module M00007.
Step 10: From the product of step 8: Sedoheptulose 1,7-bisphosphate <=> Sedoheptulose 7-phosphate. Sedoheptulose 1,7-bisphosphate + H2O <=> Sedoheptulose 7-phosphate + Orthophosphate (R01845, EC 3.1.3.11, 3.1.3.37). Catalysed by fructose-1,6-bisphosphatase II / sedoheptulose-1,7-bisphosphatase: glpX.
Step 11: Sedoheptulose 7-phosphate + D-Glyceraldehyde 3-phosphate <=> D-Ribose 5-phosphate + D-Xylulose 5-phosphate. Reaction R01641 (tkt), as in step 3 of module M00007.
Step 12: D-Ribose 5-phosphate <=> D-Ribulose 5-phosphate. Reaction R01056 (rpiB), as in step 5 of module M00007.
Step 13: From the product of step 11: D-Xylulose 5-phosphate <=> D-Ribulose 5-phosphate. Reaction R01529 (rpe), as in step 4 of module M00007.
Step 14: D-Ribulose 5-phosphate <=> D-Ribulose 1,5-bisphosphate. Reaction R01523.

## Pentose phosphate pathway (Pentose phosphate cycle) (module M00004, partly present)
Step 1: beta-D-Glucose 6-phosphate <=> D-Glucono-1,5-lactone 6-phosphate. Reaction R02736 (zwf), as in step 1 of module M00008. Alternatively: beta-D-Glucose 6-phosphate + NAD+ <=> D-Glucono-1,5-lactone 6-phosphate + NADH + H+ (R10907, EC 1.1.1.363). Catalysed by glucose-6-phosphate 1-dehydrogenase: zwf.
Step 2: D-Glucono-1,5-lactone 6-phosphate <=> 6-Phospho-D-gluconate. Reaction R02035.
Step 3: 6-Phospho-D-gluconate <=> D-Ribulose 5-phosphate. Reaction R01528 or R10221.
Step 4: D-Ribulose 5-phosphate <=> D-Xylulose 5-phosphate. Reaction R01529 (rpe), as in step 4 of module M00007.
Step 5: From the product of step 3: D-Ribulose 5-phosphate <=> D-Ribose 5-phosphate. Reaction R01056 (rpiB), as in step 5 of module M00007.
Step 6: D-Ribose 5-phosphate + D-Xylulose 5-phosphate <=> Sedoheptulose 7-phosphate + D-Glyceraldehyde 3-phosphate. Reaction R01641 (tkt), as in step 3 of module M00007.
Step 7: Sedoheptulose 7-phosphate + D-Glyceraldehyde 3-phosphate <=> D-Erythrose 4-phosphate + D-Fructose 6-phosphate. Reaction R08575 (fsa), as in step 2 of module M00007.
Step 8: D-Erythrose 4-phosphate + D-Xylulose 5-phosphate <=> D-Fructose 6-phosphate + D-Glyceraldehyde 3-phosphate. Reaction R01067 (tkt), as in step 1 of module M00007.
Step 9: D-Fructose 6-phosphate <=> alpha-D-Glucose 6-phosphate. alpha-D-Glucose 6-phosphate <=> D-Fructose 6-phosphate (R13199, EC 5.3.1.9). Catalysed by glucose-6-phosphate isomerase: pgi (K3162_12760).
Step 10: alpha-D-Glucose 6-phosphate <=> beta-D-Glucose 6-phosphate (R02739, EC 5.3.1.9). Catalysed by glucose-6-phosphate isomerase: pgi.

## Further reactions
* Acetyl-CoA <=> Malonyl-CoA. ATP + Acetyl-CoA + HCO3- <=> ADP + Orthophosphate + Malonyl-CoA (R00742, EC 6.4.1.2). Catalysed by acetyl-CoA carboxylase, biotin carboxylase subunit: accC (K3162_03870); acetyl-CoA carboxylase carboxyl transferase subunit beta: accD (K3162_02100); acetyl-CoA carboxylase biotin carboxyl carrier protein: accB (K3162_03865).
* 3-Hydroxypropionyl-CoA <=> Propenoyl-CoA. 3-Hydroxypropionyl-CoA <=> Propenoyl-CoA + H2O (R03045, EC 4.2.1.17). Catalysed by enoyl-CoA hydratase: K3162_10635.
* Propanoyl-CoA <=> (S)-Methylmalonyl-CoA. ATP + Propanoyl-CoA + HCO3- <=> ADP + Orthophosphate + (S)-Methylmalonyl-CoA (R01859, EC 6.4.1.3). Catalysed by propionyl-CoA carboxylase beta subunit: K3162_03065.
* (S)-Methylmalonyl-CoA <=> (R)-Methylmalonyl-CoA. (R)-Methylmalonyl-CoA <=> (S)-Methylmalonyl-CoA (R02765, EC 5.1.99.1). Catalysed by methylmalonyl-CoA/ethylmalonyl-CoA epimerase: mce (K3162_03055).
* (R)-Methylmalonyl-CoA <=> Succinyl-CoA (R00833, EC 5.4.99.2). Catalysed by methylmalonyl-CoA mutase: scpA (K3162_03045).
* Succinate <=> Fumarate. Quinone + Succinate <=> Hydroquinone + Fumarate (R02164, EC 1.3.5.1). Catalysed by succinate dehydrogenase flavoprotein subunit: sdhA (K3162_00665); succinate dehydrogenase cytochrome b subunit: sdhC (K3162_00655); succinate dehydrogenase membrane anchor subunit: sdhD (K3162_00660).
* Crotonoyl-CoA <=> (S)-3-Hydroxybutanoyl-CoA. (S)-3-Hydroxybutanoyl-CoA <=> Crotonoyl-CoA + H2O (R03026, EC 4.2.1.17). Catalysed by enoyl-CoA hydratase: K3162_10635.
* Pyruvate <=> Phosphoenolpyruvate. ATP + Pyruvate + Orthophosphate <=> AMP + Phosphoenolpyruvate + Diphosphate (R00206, EC 2.7.9.1). Catalysed by pyruvate, orthophosphate dikinase: ppdK (K3162_01795).
* Oxaloacetate <=> (S)-Malate. (S)-Malate + NAD+ <=> Oxaloacetate + NADH + H+ (R00342, EC 1.1.1.37). Catalysed by malate dehydrogenase: mdh (K3162_02535).
* Succinate <=> Succinyl-CoA. ATP + Succinate + CoA <=> ADP + Orthophosphate + Succinyl-CoA (R00405, EC 6.2.1.5). Catalysed by succinyl-CoA synthetase alpha subunit: sucD (K3162_02540); succinyl-CoA synthetase beta subunit: sucC (K3162_08765).
* Isocitrate <=> cis-Aconitate. Isocitrate <=> cis-Aconitate + H2O (R01900, EC 4.2.1.3). Catalysed by aconitate hydratase A / 2-methylisocitrate dehydratase: acnA (K3162_09925).
* cis-Aconitate <=> Citrate. Citrate <=> cis-Aconitate + H2O (R01325, EC 4.2.1.3). Catalysed by aconitate hydratase A / 2-methylisocitrate dehydratase: acnA.
* Acetoacetyl-CoA <=> (R)-3-Hydroxybutanoyl-CoA. (R)-3-Hydroxybutanoyl-CoA + NADP+ <=> Acetoacetyl-CoA + NADPH + H+ (R01977, EC 1.1.1.36). Catalysed by acetoacetyl-CoA reductase: phbB (K3162_07675).
* (2S)-Ethylmalonyl-CoA <=> (2R)-Ethylmalonyl-CoA (R09979, EC 5.1.99.1). Catalysed by methylmalonyl-CoA/ethylmalonyl-CoA epimerase: mce.
* 2-Oxoglutarate <=> L-Glutamate. L-Glutamate + NADP+ + H2O <=> 2-Oxoglutarate + Ammonia + NADPH + H+ (R00248, EC 1.4.1.13). Catalysed by glutamate synthase (NADPH) large chain: gltB (K3162_07600).
* 2-Phospho-D-glycerate <=> Phosphoenolpyruvate. 2-Phospho-D-glycerate <=> Phosphoenolpyruvate + H2O (R00658, EC 4.2.1.11). Catalysed by enolase 1/2/3: eno (K3162_01965).
* 5-Carboxy-2-pentenoyl-CoA <=> (3S)-3-Hydroxyadipyl-CoA. 5-Carboxy-2-pentenoyl-CoA + H2O <=> (3S)-3-Hydroxyadipyl-CoA (R06942, EC 4.2.1.17). Catalysed by enoyl-CoA hydratase: K3162_10635.
* Acetate <=> Acetyl-CoA. ATP + Acetate + CoA <=> AMP + Diphosphate + Acetyl-CoA (R00235, EC 6.2.1.1). Catalysed by acetyl-CoA synthetase: acs (K3162_03390), acs (K3162_11115).
* 10-Formyltetrahydrofolate <=> 5,10-Methenyltetrahydrofolate. 5,10-Methenyltetrahydrofolate + H2O <=> 10-Formyltetrahydrofolate + H+ (R01655, EC 3.5.4.9). Catalysed by methylenetetrahydrofolate dehydrogenase (NADP+) / methenyltetrahydrofolate cyclohydrolase: folD (K3162_07280).
* 5,10-Methenyltetrahydrofolate <=> 5,10-Methylenetetrahydrofolate. 5,10-Methylenetetrahydrofolate + NADP+ <=> 5,10-Methenyltetrahydrofolate + NADPH (R01220, EC 1.5.1.5). Catalysed by methylenetetrahydrofolate dehydrogenase (NADP+) / methenyltetrahydrofolate cyclohydrolase: folD.
* 5,10-Methylenetetrahydrofolate <=> 5-Methyltetrahydrofolate. 5-Methyltetrahydrofolate + NAD+ <=> 5,10-Methylenetetrahydrofolate + NADH + H+ (R07168, EC 1.5.1.54). Catalysed by methylenetetrahydrofolate reductase (NADH): metF (K3162_10585).
* (2R)-3-Sulfolactate <=> 3-Sulfopyruvate. (2R)-3-Sulfolactate + NAD+ <=> 3-Sulfopyruvate + NADH + H+ (R07136, EC 1.1.1.37). Catalysed by malate dehydrogenase: mdh.
* 3-Oxopropanoate <=> Acetyl-CoA. 3-Oxopropanoate + CoA + NAD+ <=> Acetyl-CoA + CO2 + NADH + H+ (R00705, EC 1.2.1.18, 1.2.1.27). Catalysed by malonate-semialdehyde dehydrogenase (acetylating) / methylmalonate-semialdehyde dehydrogenase: K3162_10670.
* 3-Oxopropanoate <=> Acetyl-CoA. 3-Oxopropanoate + CoA + NADP+ <=> Acetyl-CoA + CO2 + NADPH + H+ (R00706, EC 1.2.1.18). Catalysed by malonate-semialdehyde dehydrogenase (acetylating) / methylmalonate-semialdehyde dehydrogenase: K3162_10670.
* Sulfate <=> Adenylyl sulfate. ATP + Sulfate <=> Diphosphate + Adenylyl sulfate (R00529, EC 2.7.7.4). Catalysed by bifunctional enzyme CysN/CysC: cysN (K3162_11785); sulfate adenylyltransferase subunit 2: cysD (K3162_11780).
* Adenylyl sulfate <=> 3'-Phosphoadenylyl sulfate. ATP + Adenylyl sulfate <=> ADP + 3'-Phosphoadenylyl sulfate (R00509, EC 2.7.1.25). Catalysed by bifunctional enzyme CysN/CysC: cysN.
* (Z)-But-2-ene-1,2,3-tricarboxylate <=> (2S,3R)-3-Hydroxybutane-1,2,3-tricarboxylate. (2S,3R)-3-Hydroxybutane-1,2,3-tricarboxylate <=> (Z)-But-2-ene-1,2,3-tricarboxylate + H2O (R04425, EC 4.2.1.99). Catalysed by aconitate hydratase A / 2-methylisocitrate dehydratase: acnA.
* (S)-Malate <=> Glyoxylate. (S)-Malate + CoA <=> Acetyl-CoA + H2O + Glyoxylate (R00472, EC 2.3.3.9). Catalysed by malate synthase: K3162_12105.
* Pyruvate <=> Phosphoenolpyruvate. ATP + Pyruvate <=> ADP + Phosphoenolpyruvate (R00200, EC 2.7.1.40). Catalysed by pyruvate kinase: pyk (K3162_09805).
* Pyruvate <=> Acetyl-CoA. Pyruvate + CoA + NAD+ <=> Acetyl-CoA + CO2 + NADH + H+ (R00209, EC 1.2.1.104). Catalysed by pyruvate dehydrogenase E1 component subunit alpha: pdhA (K3162_01305); pyruvate dehydrogenase E1 component subunit beta: K3162_01310; dihydrolipoyl dehydrogenase: lpdA (K3162_01515), lpdA (K3162_02555); pyruvate dehydrogenase E2 component (dihydrolipoyllysine-residue acetyltransferase): K3162_01540.
* Adipyl-CoA <=> 5-Carboxy-2-pentenoyl-CoA. Adipyl-CoA + FAD <=> 5-Carboxy-2-pentenoyl-CoA + FADH2 (R06943, EC 1.3.99.-). Catalysed by acyl-CoA dehydrogenase: K3162_06975.
* L-Glutamate <=> L-Glutamine. 2 L-Glutamate + NADP+ <=> L-Glutamine + 2-Oxoglutarate + NADPH + H+ (R00114, EC 1.4.1.13). Catalysed by glutamate synthase (NADPH) large chain: gltB.
* 2-Oxoglutarate <=> Succinyl-CoA. 2-Oxoglutarate + CoA + NAD+ <=> Succinyl-CoA + CO2 + NADH + H+ (R08549, EC 1.2.1.105). Catalysed by dihydrolipoyl dehydrogenase: lpdA; 2-oxoglutarate dehydrogenase E2 component (dihydrolipoamide succinyltransferase): odhB (K3162_02550).
* L-Glutamate <=> L-Glutamyl-tRNA(Glu). tRNA(Glu) + L-Glutamate + ATP <=> L-Glutamyl-tRNA(Glu) + Diphosphate + AMP (R05578, EC 6.1.1.17). Catalysed by glutamyl-tRNA synthetase: gltX (K3162_01175), gltX (K3162_09795).
* 5-Aminolevulinate <=> Porphobilinogen. 2 5-Aminolevulinate <=> Porphobilinogen + 2 H2O (R00036, EC 4.2.1.24). Catalysed by porphobilinogen synthase: hemB (K3162_08515).
* Porphobilinogen <=> Hydroxymethylbilane. 4 Porphobilinogen + H2O <=> Hydroxymethylbilane + 4 Ammonia (R00084, EC 2.5.1.61). Catalysed by hydroxymethylbilane synthase: hemC (K3162_11890).
* Uroporphyrinogen III <=> Precorrin 2. 2 S-Adenosyl-L-methionine + Uroporphyrinogen III <=> 2 S-Adenosyl-L-homocysteine + Precorrin 2 (R03194, EC 2.1.1.107). Catalysed by uroporphyrin-III C-methyltransferase: cobA (K3162_05085).
* 3-Phospho-D-glycerate <=> 3-Phosphonooxypyruvate. 3-Phospho-D-glycerate + NAD+ <=> 3-Phosphonooxypyruvate + NADH + H+ (R01513, EC 1.1.1.95). Catalysed by D-3-phosphoglycerate dehydrogenase / 2-oxoglutarate reductase: serA (K3162_04960).
* D-Fructose 6-phosphate <=> D-Fructose 1,6-bisphosphate. Diphosphate + D-Fructose 6-phosphate <=> Orthophosphate + D-Fructose 1,6-bisphosphate (R00764, EC 2.7.1.90). Catalysed by diphosphate-dependent phosphofructokinase: K3162_11355.
* 2-Phospho-D-glycerate <=> 3-Phospho-D-glycerate (R01518, EC 5.4.2.11). Catalysed by 2,3-bisphosphoglycerate-dependent phosphoglycerate mutase: gpmA (K3162_08825).
* alpha-D-Glucose 6-phosphate <=> beta-D-Fructose 6-phosphate (R02740, EC 5.3.1.9). Catalysed by glucose-6-phosphate isomerase: pgi.
* 4-Maleylacetoacetate <=> 4-Fumarylacetoacetate (R03181, EC 5.2.1.2). Catalysed by maleylacetoacetate isomerase: maiA (K3162_11840).
* S-(Hydroxymethyl)glutathione <=> S-Formylglutathione. S-(Hydroxymethyl)glutathione + NAD+ <=> S-Formylglutathione + NADH + H+ (R06983, EC 1.1.1.284). Catalysed by S-(hydroxymethyl)glutathione dehydrogenase / alcohol dehydrogenase: K3162_06880.
* S-Formylglutathione <=> Formate. S-Formylglutathione + H2O <=> Formate + Glutathione (R00527, EC 3.1.2.12). Catalysed by S-formylglutathione hydrolase: fghA (K3162_06900).
* L-Aspartate 4-semialdehyde <=> (2S,4S)-4-Hydroxy-2,3,4,5-tetrahydrodipicolinate. L-Aspartate 4-semialdehyde + Pyruvate <=> (2S,4S)-4-Hydroxy-2,3,4,5-tetrahydrodipicolinate + H2O (R10147, EC 4.3.3.7). Catalysed by 4-hydroxy-tetrahydrodipicolinate synthase: dapA (K3162_02340).
* Ammonia <=> L-Glutamine. ATP + L-Glutamate + Ammonia <=> ADP + Orthophosphate + L-Glutamine (R00253, EC 6.3.1.2). Catalysed by glutamine synthetase: glnA (K3162_11540).
* Acrylic acid <=> Acrylamide. Acrylic acid + Ammonia <=> Acrylamide + H2O (R05551, EC 3.5.1.4). Catalysed by amidase: K3162_05860.
* D-Glucose 1-phosphate <=> UDP-glucose. UTP + D-Glucose 1-phosphate <=> Diphosphate + UDP-glucose (R00289, EC 2.7.7.9). Catalysed by UTP--glucose-1-phosphate uridylyltransferase: galU (K3162_07700).
* O-Phospho-L-serine <=> L-Serine. O-Phospho-L-serine + H2O <=> L-Serine + Orthophosphate (R00582, EC 3.1.3.3). Catalysed by phosphoserine phosphatase: serB (K3162_00095).
* Ethanol <=> Acetaldehyde. Ethanol + NAD+ <=> Acetaldehyde + NADH + H+ (R00754, EC 1.1.1.1). Catalysed by S-(hydroxymethyl)glutathione dehydrogenase / alcohol dehydrogenase: K3162_06880.
* beta-D-Glucose <=> beta-D-Glucose 6-phosphate. ATP + beta-D-Glucose <=> ADP + beta-D-Glucose 6-phosphate (R01600, EC 2.7.1.2). Catalysed by glucokinase: glk (K3162_11050).
* alpha-D-Glucose <=> alpha-D-Glucose 6-phosphate. ATP + alpha-D-Glucose <=> ADP + alpha-D-Glucose 6-phosphate (R01786, EC 2.7.1.2). Catalysed by glucokinase: glk.
* Cholesterol <=> Cholest-4-en-3-one. Cholesterol + Oxygen <=> Cholest-4-en-3-one + Hydrogen peroxide (R01459, EC 1.1.3.6). Catalysed by cholesterol oxidase: K3162_03690.
* L-Homoserine <=> O-Phospho-L-homoserine. ATP + L-Homoserine <=> ADP + O-Phospho-L-homoserine (R01771, EC 2.7.1.39). Catalysed by homoserine kinase type II: thrB (K3162_11425).
* O-Phospho-L-homoserine <=> L-Threonine. O-Phospho-L-homoserine + H2O <=> L-Threonine + Orthophosphate (R01466, EC 4.2.3.1). Catalysed by threonine synthase: thrC (K3162_04195).
* L-Homoserine <=> O-Succinyl-L-homoserine. Succinyl-CoA + L-Homoserine <=> CoA + O-Succinyl-L-homoserine (R01777, EC 2.3.1.46). Catalysed by homoserine O-acetyltransferase/O-succinyltransferase: K3162_07560.
* N-Succinyl-LL-2,6-diaminoheptanedioate <=> LL-2,6-Diaminoheptanedioate. N-Succinyl-LL-2,6-diaminoheptanedioate + H2O <=> Succinate + LL-2,6-Diaminoheptanedioate (R02734, EC 3.5.1.18). Catalysed by succinyl-diaminopimelate desuccinylase: dapE (K3162_06445).
* LL-2,6-Diaminoheptanedioate <=> meso-2,6-Diaminoheptanedioate (R02735, EC 5.1.1.7). Catalysed by diaminopimelate epimerase: dapF (K3162_03505).
* meso-2,6-Diaminoheptanedioate <=> L-Lysine. meso-2,6-Diaminoheptanedioate <=> L-Lysine + CO2 (R00451, EC 4.1.1.20). Catalysed by diaminopimelate decarboxylase: lysA (K3162_04910).
* D-Allose 6-phosphate <=> D-Allulose 6-phosphate (R09030, EC 5.3.1.6). Catalysed by ribose 5-phosphate isomerase B: rpiB.
* (2E)-5-Methylhexa-2,4-dienoyl-CoA <=> 3-Hydroxy-5-methylhex-4-enoyl-CoA. (2E)-5-Methylhexa-2,4-dienoyl-CoA + H2O <=> 3-Hydroxy-5-methylhex-4-enoyl-CoA (R08093, EC 4.2.1.17). Catalysed by enoyl-CoA hydratase: K3162_10635.
* O-Phospho-L-serine <=> 3-Phosphonooxypyruvate. O-Phospho-L-serine + 2-Oxoglutarate <=> 3-Phosphonooxypyruvate + L-Glutamate (R04173, EC 2.6.1.52). Catalysed by phosphoserine aminotransferase: K3162_04965.
* 2,3,4,5-Tetrahydrodipicolinate <=> (2S,4S)-4-Hydroxy-2,3,4,5-tetrahydrodipicolinate. 2,3,4,5-Tetrahydrodipicolinate + NAD+ + H2O <=> (2S,4S)-4-Hydroxy-2,3,4,5-tetrahydrodipicolinate + NADH + H+ (R04198, EC 1.17.1.8). Catalysed by 4-hydroxy-tetrahydrodipicolinate reductase: dapB (K3162_06420).
* 2,3,4,5-Tetrahydrodipicolinate <=> (2S,4S)-4-Hydroxy-2,3,4,5-tetrahydrodipicolinate. 2,3,4,5-Tetrahydrodipicolinate + NADP+ + H2O <=> (2S,4S)-4-Hydroxy-2,3,4,5-tetrahydrodipicolinate + NADPH + H+ (R04199, EC 1.17.1.8). Catalysed by 4-hydroxy-tetrahydrodipicolinate reductase: dapB.
* 2,3,4,5-Tetrahydrodipicolinate <=> N-Succinyl-2-L-amino-6-oxoheptanedioate. Succinyl-CoA + 2,3,4,5-Tetrahydrodipicolinate + H2O <=> CoA + N-Succinyl-2-L-amino-6-oxoheptanedioate (R04365, EC 2.3.1.117). Catalysed by 2,3,4,5-tetrahydropyridine-2,6-dicarboxylate N-succinyltransferase: dapD (K3162_10235).
* 1,2-Dichloroethane <=> 2-Chloroethanol. 1,2-Dichloroethane + H2O <=> 2-Chloroethanol + Hydrochloric acid (R05284, EC 3.8.1.5). Catalysed by haloalkane dehalogenase: K3162_01280.
* trans-1,3-Dichloropropene <=> trans-3-Chloro-2-propene-1-ol. trans-1,3-Dichloropropene + H2O <=> trans-3-Chloro-2-propene-1-ol + Hydrochloric acid (R05367, EC 3.8.1.5). Catalysed by haloalkane dehalogenase: K3162_01280.
* trans-3-Chloro-2-propene-1-ol <=> trans-3-Chloroallyl aldehyde. trans-3-Chloro-2-propene-1-ol + NAD+ <=> trans-3-Chloroallyl aldehyde + NADH + H+ (R05233, EC 1.1.1.1). Catalysed by S-(hydroxymethyl)glutathione dehydrogenase / alcohol dehydrogenase: K3162_06880.
* cis-1,3-Dichloropropene <=> cis-3-Chloro-2-propene-1-ol. cis-1,3-Dichloropropene + H2O <=> cis-3-Chloro-2-propene-1-ol + Hydrochloric acid (R05368, EC 3.8.1.5). Catalysed by haloalkane dehalogenase: K3162_01280.
* cis-3-Chloro-2-propene-1-ol <=> cis-3-Chloroallyl aldehyde. cis-3-Chloro-2-propene-1-ol + NAD+ <=> cis-3-Chloroallyl aldehyde + NADH + H+ (R05234, EC 1.1.1.1). Catalysed by S-(hydroxymethyl)glutathione dehydrogenase / alcohol dehydrogenase: K3162_06880.
* 1,3,4,6-Tetrachloro-1,4-cyclohexadiene <=> 2,4,5-Trichloro-2,5-cyclohexadiene-1-ol. 1,3,4,6-Tetrachloro-1,4-cyclohexadiene + H2O <=> 2,4,5-Trichloro-2,5-cyclohexadiene-1-ol + Hydrochloric acid (R05369, EC 3.8.1.5). Catalysed by haloalkane dehalogenase: K3162_01280.
* 2,4,5-Trichloro-2,5-cyclohexadiene-1-ol <=> 2,5-Dichloro-2,5-cyclohexadiene-1,4-diol. 2,4,5-Trichloro-2,5-cyclohexadiene-1-ol + H2O <=> 2,5-Dichloro-2,5-cyclohexadiene-1,4-diol + Hydrochloric acid (R05370, EC 3.8.1.5). Catalysed by haloalkane dehalogenase: K3162_01280.
* 1-Hydroxymethylnaphthalene <=> 1-Naphthaldehyde. 1-Hydroxymethylnaphthalene + NAD+ <=> 1-Naphthaldehyde + NADH + H+ (R06917, EC 1.1.1.1). Catalysed by S-(hydroxymethyl)glutathione dehydrogenase / alcohol dehydrogenase: K3162_06880.
* (2-Naphthyl)methanol <=> 2-Naphthaldehyde. (2-Naphthyl)methanol + NAD+ <=> 2-Naphthaldehyde + NADH + H+ (R06927, EC 1.1.1.1). Catalysed by S-(hydroxymethyl)glutathione dehydrogenase / alcohol dehydrogenase: K3162_06880.
* 2-Phenylacetamide <=> Phenylacetic acid. 2-Phenylacetamide + H2O <=> Phenylacetic acid + Ammonia (R02540, EC 3.5.1.4). Catalysed by amidase: K3162_05860.
* beta-1,2,3,4,5,6-Hexachlorocyclohexane <=> beta-2,3,4,5,6-Pentachlorocyclohexanol. beta-1,2,3,4,5,6-Hexachlorocyclohexane + H2O <=> beta-2,3,4,5,6-Pentachlorocyclohexanol + Hydrochloric acid (R07669, EC 3.8.1.5). Catalysed by haloalkane dehalogenase: K3162_01280.
* beta-2,3,4,5,6-Pentachlorocyclohexanol <=> beta-2,3,5,6-Tetrachloro-1,4-cyclohexanediol. beta-2,3,4,5,6-Pentachlorocyclohexanol + H2O <=> beta-2,3,5,6-Tetrachloro-1,4-cyclohexanediol + Hydrochloric acid (R07670, EC 3.8.1.5). Catalysed by haloalkane dehalogenase: K3162_01280.
* Benzamide <=> Benzoate. Benzamide + H2O <=> Benzoate + Ammonia (R05590, EC 3.5.1.4). Catalysed by amidase: K3162_05860.

## Modules complete in this genome
* Pentose phosphate pathway, non-oxidative phase, fructose-6P => ribose-5P (M00007)
* Entner-Doudoroff pathway, glucose-6P => glyceraldehyde-3P + pyruvate (M00008)
* CAM (Crassulacean acid metabolism), light (M00169)
